Cysteine Metabolism in an organism or community that the file does not name
Subsystem of G177_carveme (liaochen1988/Deep_learning_metabolomics_Sergei), a genome-scale metabolic model of an organism or community that the file does not name. It holds 8 reactions and 3 genes.
The model file names no subsystems; reactions are grouped by the subsystem or pathway that their identifiers have in BiGG, VMH, KEGG or MetaCyc, so a group may be only a fragment of its pathway.

- Cys Gly + H2O → L-Cysteine + Glycine in the cytosol. Alanyl aminopeptidase (cys-gly) (EC 3.4.11.1, 3.4.11.2, 3.4.11.23, 3.4.13.-, 3.4.13.18), no gene assigned. Rhea 28783, 28784; KEGG R00899; MetaNetX MNXR95828.
- ATP + GTP + H2O + Sulfate → Adenosine 5'-phosphosulfate + GDP + Phosphate + Diphosphate in the cytosol. Sulfate adenyltransferase (EC 2.7.7.4), encoded by PFFPKHCH_00507. MetaNetX MNXR104241.
- Acetyl-CoA + L-Serine ⇌ O-Acetyl-L-serine + CoA in the cytosol. Serine O-acetyltransferase (EC 2.3.1.30), encoded by PFFPKHCH_01562. Rhea 24560, 24561; KEGG R00586; MetaNetX MNXR104275.
- O-Acetyl-L-serine + Reduced thioredoxin + Thiosulfate → Acetate + L-Cysteine + H+ + Sulfite + Oxidized thioredoxin in the cytosol. Cysteine synthase  Thiosulfate (EC 2.5.1.47, 2.5.1.49, 4.2.99.8), encoded by PFFPKHCH_01561. KEGG R04859; MetaNetX MNXR95636.
- O-Acetyl-L-serine + Hydrogen sulfide → Acetate + L-Cysteine + H+ in the cytosol. Cysteine synthase (EC 2.5.1.47, 2.5.1.65), encoded by PFFPKHCH_01561. Rhea 14829, 14830; KEGG R00897; MetaNetX MNXR97007.
- O-Acetyl-L-serine + Hydrogen sulfide → Acetate + L-Cysteine + H+ in the cytosol. Cysteine synthase (EC 2.5.1.47, 2.5.1.65), encoded by PFFPKHCH_01561. Rhea 14829, 14830; KEGG R00897; MetaNetX MNXR97007.
- O-Acetyl-L-serine + Thiosulfate → Acetate + S-Sulfo-L-cysteine in the cytosol. O-acetyl-L-serine sulfhydrylase (EC 2.5.1.47), encoded by PFFPKHCH_01561. Rhea 30891, 30892; KEGG R03132; MetaNetX MNXR95415.
- 2 Reduced glutathione + S-Sulfo-L-cysteine → L-Cysteine + Oxidized glutathione + H+ + Sulfite in the cytosol. S-sulfo-L-cysteine sulfite lyase, no gene assigned. MetaNetX MNXR104299.